Lactobacillus_ruminis (ChildrenGutMicrobialGEMs): Ubiquinone and other terpenoid-quinone biosynthesis
Organism: Ligilactobacillus ruminis
10 reactions.

1. L-Tyrosine:2-oxoglutarate aminotransferase (rxn00527), EC 2.6.1.1
   2-Oxoglutarate + L-Tyrosine <=> L-Glutamate + p-hydroxyphenylpyruvate  (cytosol)
   KEGG R00734

2. rxn03397, EC 2.1.1.-
   S-Adenosyl-L-methionine + 2-Octaprenyl-6-methoxy-1,4-benzoquinone => H+ + S-Adenosyl-homocysteine + 2-Octaprenyl-3-methyl-6-methoxy-1,4-benzoquinone  (cytosol)
   Genes: unknown gene
   KEGG R04990

3. 2-Octaprenyl-3-methyl-6-methoxy-1,4-benzoquinone ,NADPH2:oxygen (rxn04139), EC 1.14.13.-
   NADPH + O2 + 2-Octaprenyl-3-methyl-6-methoxy-1,4-benzoquinone => H2O + NADP + 2-Octaprenyl-3-methyl-5-hydroxy-6-methoxy-1,4-benzoquinone  (cytosol)
   Genes: unknown gene
   KEGG R06146

4. 3-demethylubiquinone-9 3-o-methyltransferase (rxn11946), EC 2.1.1.64
   S-Adenosyl-L-methionine + 2-Octaprenyl-3-methyl-5-hydroxy-6-methoxy-1,4-benzoquinone => S-Adenosyl-homocysteine + Ubiquinone-8  (cytosol)
   Genes: unknown gene
   KEGG R05614

5. Chorismate hydroxymutase (rxn01258), EC 5.4.4.2
   Chorismate => Isochorismate  (cytosol)
   Genes: unknown gene
   KEGG R01717

6. O-succinylbenzoate-CoA synthase (rxn02832), EC 4.2.1.-
   SHCHC => H2O + Succinylbenzoate  (cytosol)
   Genes: unknown gene
   KEGG R04031

7. O-Succinylbenzoate:CoA ligase (AMP-forming) (rxn02831), EC 6.2.1.26
   H+ + ATP + CoA + Succinylbenzoate => PPi + AMP + Succinylbenzoyl-CoA  (cytosol)
   Genes: unknown gene
   KEGG R04030

8. 2-octaprenyl-6-hydroxyphenol methylase (rxn03395), EC 2.1.1.222
   S-Adenosyl-L-methionine + 2-Octaprenyl-6-hydroxyphenol => H+ + S-Adenosyl-homocysteine + 2-Octaprenyl-6-methoxyphenol  (cytosol)
   Genes: unknown gene
   KEGG R04988

9. Hydroxybenzoate octaprenyltransferase (rxn03893), EC 2.5.1.-
   Farnesylfarnesylgeraniol + 4-Hydroxybenzoate => PPi + 3-Octaprenyl-4-hydroxybenzoate  (cytosol)
   Genes: unknown gene
   KEGG R05615

10. Octaprenyl-hydroxybenzoate decarboxylase (rxn03393), EC 4.1.1.-
   H+ + 3-Octaprenyl-4-hydroxybenzoate => CO2 + 2-Octaprenylphenol  (cytosol)
   Genes: unknown gene
   KEGG R04986